One subsystem of ecModel_batch (SysBioChalmers/EnzymeConstrained_humanModels), a genome-scale metabolic model of Homo sapiens: 1018 reactions and 127 genes (part 4 of 5).

645. (No46)
   9.4162e-06 prot_Q9NUE0 [extracellular] + pmet_HMR_1091 [nucleus] → acetyl-CoA [nucleus] + leukotriene E4 [nucleus]
   Genes: ZDHHC18

646. (No47)
   9.4162e-06 prot_Q93015 [extracellular] + pmet_HMR_1091 [nucleus] → acetyl-CoA [nucleus] + leukotriene E4 [nucleus]
   Genes: NAA80

647. (No1)
   5,6-epoxytetraene [cytosol] + H2O [cytosol] + NADP+ [cytosol] + 0.034722 prot_P09917 [extracellular] → H+ [cytosol] + leukotriene A4 [cytosol] + NADPH [cytosol] + O2 [cytosol]
   Genes: ALOX5

648. (reversible) (No1)
   H+ [cytosol] + leukotriene A4 [cytosol] + NADPH [cytosol] + O2 [cytosol] + 0.034722 prot_P09917 [extracellular] → 5,6-epoxytetraene [cytosol] + H2O [cytosol] + NADP+ [cytosol]
   Genes: ALOX5

649. (arm)
   13,14-dihydro-15-oxo-lipoxin A4 + NADP+ → pmet_HMR_1098  (cytosol)
   Genes: HSD3B7 or DHRS2 or HTATIP2 or RDH10 or CBR4 or CTBP1 or RDH13 or BDH2 or HSD11B1L or SDR16C5 or SDR42E1 or WWOX or AKR1C1 or ADH5 or AKR1B10 or HSD17B11 or HSD17B8 or RDH14

650. (No1)
   0.0015753 prot_Q9H2F3 [extracellular] + pmet_HMR_1098 [cytosol] → 15-oxo-lipoxin A4 [cytosol] + H+ [cytosol] + NADPH [cytosol]
   Genes: HSD3B7

651. (reversible) (arm)
   15-oxo-lipoxin A4 + H+ + NADPH → pmet_HMR_1098_REV  (cytosol)
   Genes: HSD3B7 or DHRS2 or HTATIP2 or RDH10 or CBR4 or CTBP1 or RDH13 or BDH2 or HSD11B1L or SDR16C5 or SDR42E1 or WWOX or AKR1C1 or ADH5 or AKR1B10 or HSD17B11 or HSD17B8 or RDH14

652. (reversible) (No1)
   0.0015753 prot_Q9H2F3 [extracellular] + pmet_HMR_1098_REV [cytosol] → 13,14-dihydro-15-oxo-lipoxin A4 [cytosol] + NADP+ [cytosol]
   Genes: HSD3B7

653. (reversible) (No2)
   1.5518e-06 prot_Q13268 [extracellular] + pmet_HMR_1098_REV [cytosol] → 13,14-dihydro-15-oxo-lipoxin A4 [cytosol] + NADP+ [cytosol]
   Genes: DHRS2

654. (reversible) (No3)
   1.5518e-06 prot_Q9BUP3 [extracellular] + pmet_HMR_1098_REV [cytosol] → 13,14-dihydro-15-oxo-lipoxin A4 [cytosol] + NADP+ [cytosol]
   Genes: HTATIP2

655. (reversible) (No4)
   0.50505 prot_Q8IZV5 [extracellular] + pmet_HMR_1098_REV [cytosol] → 13,14-dihydro-15-oxo-lipoxin A4 [cytosol] + NADP+ [cytosol]
   Genes: RDH10

656. (reversible) (No5)
   1.5518e-06 prot_Q8N4T8 [extracellular] + pmet_HMR_1098_REV [cytosol] → 13,14-dihydro-15-oxo-lipoxin A4 [cytosol] + NADP+ [cytosol]
   Genes: CBR4

657. (reversible) (No6)
   1.5518e-06 prot_Q13363 [extracellular] + pmet_HMR_1098_REV [cytosol] → 13,14-dihydro-15-oxo-lipoxin A4 [cytosol] + NADP+ [cytosol]
   Genes: CTBP1

658. (reversible) (No7)
   1.5518e-06 prot_Q8NBN7 [extracellular] + pmet_HMR_1098_REV [cytosol] → 13,14-dihydro-15-oxo-lipoxin A4 [cytosol] + NADP+ [cytosol]
   Genes: RDH13

659. (reversible) (No8)
   0.00054825 prot_Q9BUT1 [extracellular] + pmet_HMR_1098_REV [cytosol] → 13,14-dihydro-15-oxo-lipoxin A4 [cytosol] + NADP+ [cytosol]
   Genes: BDH2

660. (reversible) (No9)
   1.5518e-06 prot_Q7Z5J1 [extracellular] + pmet_HMR_1098_REV [cytosol] → 13,14-dihydro-15-oxo-lipoxin A4 [cytosol] + NADP+ [cytosol]
   Genes: HSD11B1L

661. (reversible) (No10)
   0.013889 prot_Q8N3Y7 [extracellular] + pmet_HMR_1098_REV [cytosol] → 13,14-dihydro-15-oxo-lipoxin A4 [cytosol] + NADP+ [cytosol]
   Genes: SDR16C5

662. (reversible) (No11)
   1.5518e-06 prot_Q8WUS8 [extracellular] + pmet_HMR_1098_REV [cytosol] → 13,14-dihydro-15-oxo-lipoxin A4 [cytosol] + NADP+ [cytosol]
   Genes: SDR42E1

663. (reversible) (No12)
   1.5518e-06 prot_Q9NZC7 [extracellular] + pmet_HMR_1098_REV [cytosol] → 13,14-dihydro-15-oxo-lipoxin A4 [cytosol] + NADP+ [cytosol]
   Genes: WWOX

664. (reversible) (No13)
   0.00019425 prot_Q04828 [extracellular] + pmet_HMR_1098_REV [cytosol] → 13,14-dihydro-15-oxo-lipoxin A4 [cytosol] + NADP+ [cytosol]
   Genes: AKR1C1

665. (reversible) (No14)
   5.7774e-08 prot_P11766 [extracellular] + pmet_HMR_1098_REV [cytosol] → 13,14-dihydro-15-oxo-lipoxin A4 [cytosol] + NADP+ [cytosol]
   Genes: ADH5

666. (reversible) (No15)
   1.5518e-06 prot_O60218 [extracellular] + pmet_HMR_1098_REV [cytosol] → 13,14-dihydro-15-oxo-lipoxin A4 [cytosol] + NADP+ [cytosol]
   Genes: AKR1B10

667. (reversible) (No16)
   4.7893e-05 prot_Q8NBQ5 [extracellular] + pmet_HMR_1098_REV [cytosol] → 13,14-dihydro-15-oxo-lipoxin A4 [cytosol] + NADP+ [cytosol]
   Genes: HSD17B11

668. (reversible) (No17)
   4.7893e-05 prot_Q92506 [extracellular] + pmet_HMR_1098_REV [cytosol] → 13,14-dihydro-15-oxo-lipoxin A4 [cytosol] + NADP+ [cytosol]
   Genes: HSD17B8

669. (reversible) (No18)
   1.5518e-06 prot_Q9HBH5 [extracellular] + pmet_HMR_1098_REV [cytosol] → 13,14-dihydro-15-oxo-lipoxin A4 [cytosol] + NADP+ [cytosol]
   Genes: RDH14

670. (No2)
   1.1067e-06 prot_Q13268 [extracellular] + pmet_HMR_1098 [cytosol] → 15-oxo-lipoxin A4 [cytosol] + H+ [cytosol] + NADPH [cytosol]
   Genes: DHRS2

671. (No3)
   1.1067e-06 prot_Q9BUP3 [extracellular] + pmet_HMR_1098 [cytosol] → 15-oxo-lipoxin A4 [cytosol] + H+ [cytosol] + NADPH [cytosol]
   Genes: HTATIP2

672. (No4)
   0.15432 prot_Q8IZV5 [extracellular] + pmet_HMR_1098 [cytosol] → 15-oxo-lipoxin A4 [cytosol] + H+ [cytosol] + NADPH [cytosol]
   Genes: RDH10

673. (No5)
   1.1067e-06 prot_Q8N4T8 [extracellular] + pmet_HMR_1098 [cytosol] → 15-oxo-lipoxin A4 [cytosol] + H+ [cytosol] + NADPH [cytosol]
   Genes: CBR4

674. (No6)
   1.1067e-06 prot_Q13363 [extracellular] + pmet_HMR_1098 [cytosol] → 15-oxo-lipoxin A4 [cytosol] + H+ [cytosol] + NADPH [cytosol]
   Genes: CTBP1

675. (No7)
   1.1067e-06 prot_Q8NBN7 [extracellular] + pmet_HMR_1098 [cytosol] → 15-oxo-lipoxin A4 [cytosol] + H+ [cytosol] + NADPH [cytosol]
   Genes: RDH13

676. (No8)
   0.00054825 prot_Q9BUT1 [extracellular] + pmet_HMR_1098 [cytosol] → 15-oxo-lipoxin A4 [cytosol] + H+ [cytosol] + NADPH [cytosol]
   Genes: BDH2

677. (No9)
   1.1067e-06 prot_Q7Z5J1 [extracellular] + pmet_HMR_1098 [cytosol] → 15-oxo-lipoxin A4 [cytosol] + H+ [cytosol] + NADPH [cytosol]
   Genes: HSD11B1L

678. (No10)
   0.013889 prot_Q8N3Y7 [extracellular] + pmet_HMR_1098 [cytosol] → 15-oxo-lipoxin A4 [cytosol] + H+ [cytosol] + NADPH [cytosol]
   Genes: SDR16C5

679. (No11)
   1.1067e-06 prot_Q8WUS8 [extracellular] + pmet_HMR_1098 [cytosol] → 15-oxo-lipoxin A4 [cytosol] + H+ [cytosol] + NADPH [cytosol]
   Genes: SDR42E1

680. (No12)
   1.1067e-06 prot_Q9NZC7 [extracellular] + pmet_HMR_1098 [cytosol] → 15-oxo-lipoxin A4 [cytosol] + H+ [cytosol] + NADPH [cytosol]
   Genes: WWOX

681. (No13)
   0.00018275 prot_Q04828 [extracellular] + pmet_HMR_1098 [cytosol] → 15-oxo-lipoxin A4 [cytosol] + H+ [cytosol] + NADPH [cytosol]
   Genes: AKR1C1

682. (No14)
   9.812e-07 prot_P11766 [extracellular] + pmet_HMR_1098 [cytosol] → 15-oxo-lipoxin A4 [cytosol] + H+ [cytosol] + NADPH [cytosol]
   Genes: ADH5

683. (No15)
   1.1067e-06 prot_O60218 [extracellular] + pmet_HMR_1098 [cytosol] → 15-oxo-lipoxin A4 [cytosol] + H+ [cytosol] + NADPH [cytosol]
   Genes: AKR1B10

684. (No16)
   4.7893e-05 prot_Q8NBQ5 [extracellular] + pmet_HMR_1098 [cytosol] → 15-oxo-lipoxin A4 [cytosol] + H+ [cytosol] + NADPH [cytosol]
   Genes: HSD17B11

685. (No17)
   4.7893e-05 prot_Q92506 [extracellular] + pmet_HMR_1098 [cytosol] → 15-oxo-lipoxin A4 [cytosol] + H+ [cytosol] + NADPH [cytosol]
   Genes: HSD17B8

686. (No18)
   1.1067e-06 prot_Q9HBH5 [extracellular] + pmet_HMR_1098 [cytosol] → 15-oxo-lipoxin A4 [cytosol] + H+ [cytosol] + NADPH [cytosol]
   Genes: RDH14

687. (arm)
   12-oxo-10,11-dihydro-20-COOH-LTB4 + NADP+ → pmet_HMR_1116  (cytosol)
   Genes: DHRS4 or CBR1 or CBR3

688. (No1)
   1.1431e-06 prot_Q9BTZ2 [extracellular] + pmet_HMR_1116 [cytosol] → 12-oxo-20-carboxy-LTB4 [cytosol] + H+ [cytosol] + NADPH [cytosol]
   Genes: DHRS4

689. (reversible) (arm)
   12-oxo-20-carboxy-LTB4 + H+ + NADPH → pmet_HMR_1116_REV  (cytosol)
   Genes: DHRS4 or CBR1 or CBR3

690. (reversible) (No1)
   1.5518e-06 prot_Q9BTZ2 [extracellular] + pmet_HMR_1116_REV [cytosol] → 12-oxo-10,11-dihydro-20-COOH-LTB4 [cytosol] + NADP+ [cytosol]
   Genes: DHRS4

691. (reversible) (No2)
   1.5518e-06 prot_P16152 [extracellular] + pmet_HMR_1116_REV [cytosol] → 12-oxo-10,11-dihydro-20-COOH-LTB4 [cytosol] + NADP+ [cytosol]
   Genes: CBR1

692. (reversible) (No3)
   1.5518e-06 prot_O75828 [extracellular] + pmet_HMR_1116_REV [cytosol] → 12-oxo-10,11-dihydro-20-COOH-LTB4 [cytosol] + NADP+ [cytosol]
   Genes: CBR3

693. (No2)
   1.1431e-06 prot_P16152 [extracellular] + pmet_HMR_1116 [cytosol] → 12-oxo-20-carboxy-LTB4 [cytosol] + H+ [cytosol] + NADPH [cytosol]
   Genes: CBR1

694. (No3)
   1.1431e-06 prot_O75828 [extracellular] + pmet_HMR_1116 [cytosol] → 12-oxo-20-carboxy-LTB4 [cytosol] + H+ [cytosol] + NADPH [cytosol]
   Genes: CBR3

695. (arm)
   12-oxo-10,11-dihydro-20-COOH-LTB4 + NADP+ → pmet_HMR_1117  (endoplasmic reticulum)
   Genes: DHRS4 or CBR1 or CBR3

696. (No1)
   1.1431e-06 prot_Q9BTZ2 [extracellular] + pmet_HMR_1117 [endoplasmic reticulum] → 12-oxo-20-carboxy-LTB4 [endoplasmic reticulum] + H+ [endoplasmic reticulum] + NADPH [endoplasmic reticulum]
   Genes: DHRS4

697. (reversible) (arm)
   12-oxo-20-carboxy-LTB4 + H+ + NADPH → pmet_HMR_1117_REV  (endoplasmic reticulum)
   Genes: DHRS4 or CBR1 or CBR3

698. (reversible) (No1)
   1.5518e-06 prot_Q9BTZ2 [extracellular] + pmet_HMR_1117_REV [endoplasmic reticulum] → 12-oxo-10,11-dihydro-20-COOH-LTB4 [endoplasmic reticulum] + NADP+ [endoplasmic reticulum]
   Genes: DHRS4

699. (reversible) (No2)
   1.5518e-06 prot_P16152 [extracellular] + pmet_HMR_1117_REV [endoplasmic reticulum] → 12-oxo-10,11-dihydro-20-COOH-LTB4 [endoplasmic reticulum] + NADP+ [endoplasmic reticulum]
   Genes: CBR1

700. (reversible) (No3)
   1.5518e-06 prot_O75828 [extracellular] + pmet_HMR_1117_REV [endoplasmic reticulum] → 12-oxo-10,11-dihydro-20-COOH-LTB4 [endoplasmic reticulum] + NADP+ [endoplasmic reticulum]
   Genes: CBR3

701. (No2)
   1.1431e-06 prot_P16152 [extracellular] + pmet_HMR_1117 [endoplasmic reticulum] → 12-oxo-20-carboxy-LTB4 [endoplasmic reticulum] + H+ [endoplasmic reticulum] + NADPH [endoplasmic reticulum]
   Genes: CBR1

702. (No3)
   1.1431e-06 prot_O75828 [extracellular] + pmet_HMR_1117 [endoplasmic reticulum] → 12-oxo-20-carboxy-LTB4 [endoplasmic reticulum] + H+ [endoplasmic reticulum] + NADPH [endoplasmic reticulum]
   Genes: CBR3

703. (No1)
   20-OH-LTB4 [endoplasmic reticulum] + NAD+ [endoplasmic reticulum] + 1.5288e-07 prot_P11766 [extracellular] → 20-oxo-LTB4 [endoplasmic reticulum] + H+ [endoplasmic reticulum] + NADH [endoplasmic reticulum]
   Genes: ADH5

704. (reversible) (No1)
   20-oxo-LTB4 [endoplasmic reticulum] + H+ [endoplasmic reticulum] + NADH [endoplasmic reticulum] + 5.4466e-07 prot_P11766 [extracellular] → 20-OH-LTB4 [endoplasmic reticulum] + NAD+ [endoplasmic reticulum]
   Genes: ADH5

705. (reversible) (arm)
   20-oxo-LTB4 + H2O + NAD+ → pmet_HMR_1134_REV  (endoplasmic reticulum)
   Genes: ALDH3A2 or ALDH2 or ALDH1B1 or ALDH9A1 or ALDH7A1

706. (reversible) (No1)
   7.9365e-05 prot_P51648 [extracellular] + pmet_HMR_1134_REV [endoplasmic reticulum] → 20-COOH-LTB4 [endoplasmic reticulum] + 2 H+ [endoplasmic reticulum] + NADH [endoplasmic reticulum]
   Genes: ALDH3A2

707. (arm)
   20-COOH-LTB4 + 2 H+ + NADH → pmet_HMR_1134  (endoplasmic reticulum)
   Genes: ALDH3A2 or ALDH2 or ALDH1B1 or ALDH9A1 or ALDH7A1

708. (No1)
   1.1574e-06 prot_P51648 [extracellular] + pmet_HMR_1134 [endoplasmic reticulum] → 20-oxo-LTB4 [endoplasmic reticulum] + H2O [endoplasmic reticulum] + NAD+ [endoplasmic reticulum]
   Genes: ALDH3A2

709. (No2)
   1.1574e-06 prot_P05091 [extracellular] + pmet_HMR_1134 [endoplasmic reticulum] → 20-oxo-LTB4 [endoplasmic reticulum] + H2O [endoplasmic reticulum] + NAD+ [endoplasmic reticulum]
   Genes: ALDH2

710. (No3)
   1.1574e-06 prot_P30837 [extracellular] + pmet_HMR_1134 [endoplasmic reticulum] → 20-oxo-LTB4 [endoplasmic reticulum] + H2O [endoplasmic reticulum] + NAD+ [endoplasmic reticulum]
   Genes: ALDH1B1

711. (No4)
   1.1574e-06 prot_P49189 [extracellular] + pmet_HMR_1134 [endoplasmic reticulum] → 20-oxo-LTB4 [endoplasmic reticulum] + H2O [endoplasmic reticulum] + NAD+ [endoplasmic reticulum]
   Genes: ALDH9A1

712. (No5)
   1.1574e-06 prot_P49419 [extracellular] + pmet_HMR_1134 [endoplasmic reticulum] → 20-oxo-LTB4 [endoplasmic reticulum] + H2O [endoplasmic reticulum] + NAD+ [endoplasmic reticulum]
   Genes: ALDH7A1

713. (arm)
   20-COOH-LTB4 + ATP + CoA → pmet_HMR_1250  (endoplasmic reticulum)
   Genes: ACSL4 or ACSL3 or ACSL1 or ACSL5

714. (No1)
   0.0095785 prot_O60488 [extracellular] + pmet_HMR_1250 [endoplasmic reticulum] → 20-CoA-20-oxo-LTB4 [endoplasmic reticulum] + AMP [endoplasmic reticulum] + PPi [endoplasmic reticulum]
   Genes: ACSL4

715. (reversible) (arm)
   20-CoA-20-oxo-LTB4 + AMP + PPi → pmet_HMR_1250_REV  (endoplasmic reticulum)
   Genes: ACSL4 or ACSL3 or ACSL1 or ACSL5

716. (reversible) (No1)
   0.00023148 prot_O60488 [extracellular] + pmet_HMR_1250_REV [endoplasmic reticulum] → 20-COOH-LTB4 [endoplasmic reticulum] + ATP [endoplasmic reticulum] + CoA [endoplasmic reticulum]
   Genes: ACSL4

717. (reversible) (No2)
   0.00023148 prot_O95573 [extracellular] + pmet_HMR_1250_REV [endoplasmic reticulum] → 20-COOH-LTB4 [endoplasmic reticulum] + ATP [endoplasmic reticulum] + CoA [endoplasmic reticulum]
   Genes: ACSL3

718. (reversible) (No3)
   0.00023148 prot_P33121 [extracellular] + pmet_HMR_1250_REV [endoplasmic reticulum] → 20-COOH-LTB4 [endoplasmic reticulum] + ATP [endoplasmic reticulum] + CoA [endoplasmic reticulum]
   Genes: ACSL1

719. (reversible) (No4)
   0.00023148 prot_Q9ULC5 [extracellular] + pmet_HMR_1250_REV [endoplasmic reticulum] → 20-COOH-LTB4 [endoplasmic reticulum] + ATP [endoplasmic reticulum] + CoA [endoplasmic reticulum]
   Genes: ACSL5

720. (No2)
   0.0095785 prot_O95573 [extracellular] + pmet_HMR_1250 [endoplasmic reticulum] → 20-CoA-20-oxo-LTB4 [endoplasmic reticulum] + AMP [endoplasmic reticulum] + PPi [endoplasmic reticulum]
   Genes: ACSL3

721. (No3)
   0.0095785 prot_P33121 [extracellular] + pmet_HMR_1250 [endoplasmic reticulum] → 20-CoA-20-oxo-LTB4 [endoplasmic reticulum] + AMP [endoplasmic reticulum] + PPi [endoplasmic reticulum]
   Genes: ACSL1

722. (No4)
   0.0095785 prot_Q9ULC5 [extracellular] + pmet_HMR_1250 [endoplasmic reticulum] → 20-CoA-20-oxo-LTB4 [endoplasmic reticulum] + AMP [endoplasmic reticulum] + PPi [endoplasmic reticulum]
   Genes: ACSL5

723. (reversible) (No2)
   7.9365e-05 prot_P05091 [extracellular] + pmet_HMR_1134_REV [endoplasmic reticulum] → 20-COOH-LTB4 [endoplasmic reticulum] + 2 H+ [endoplasmic reticulum] + NADH [endoplasmic reticulum]
   Genes: ALDH2

724. (reversible) (No3)
   7.9365e-05 prot_P30837 [extracellular] + pmet_HMR_1134_REV [endoplasmic reticulum] → 20-COOH-LTB4 [endoplasmic reticulum] + 2 H+ [endoplasmic reticulum] + NADH [endoplasmic reticulum]
   Genes: ALDH1B1

725. (reversible) (No4)
   7.9365e-05 prot_P49189 [extracellular] + pmet_HMR_1134_REV [endoplasmic reticulum] → 20-COOH-LTB4 [endoplasmic reticulum] + 2 H+ [endoplasmic reticulum] + NADH [endoplasmic reticulum]
   Genes: ALDH9A1

726. (reversible) (No5)
   7.9365e-05 prot_P49419 [extracellular] + pmet_HMR_1134_REV [endoplasmic reticulum] → 20-COOH-LTB4 [endoplasmic reticulum] + 2 H+ [endoplasmic reticulum] + NADH [endoplasmic reticulum]
   Genes: ALDH7A1

727. (arm)
   5-oxo-6-trans-LTB4 + H+ + NADPH → pmet_HMR_1146  (cytosol)
   Genes: DHRS4 or CBR1 or CBR3

728. (No1)
   1.5518e-06 prot_Q9BTZ2 [extracellular] + pmet_HMR_1146 [cytosol] → 6-trans-LTB4 [cytosol] + NADP+ [cytosol]
   Genes: DHRS4

729. (reversible) (arm)
   6-trans-LTB4 + NADP+ → pmet_HMR_1146_REV  (cytosol)
   Genes: DHRS4 or CBR1 or CBR3

730. (reversible) (No1)
   1.1431e-06 prot_Q9BTZ2 [extracellular] + pmet_HMR_1146_REV [cytosol] → 5-oxo-6-trans-LTB4 [cytosol] + H+ [cytosol] + NADPH [cytosol]
   Genes: DHRS4

731. (arm)
   5-oxo-6-trans-LTB4 + H+ + NADPH → pmet_HMR_1149  (cytosol)
   Genes: CYP2E1 or CYP1B1 or CYP1A1 or CYP2U1 or CYP2S1 or CYP3A7-CYP3A51P

732. (No1)
   1.177e-05 prot_P05181 [extracellular] + pmet_HMR_1149 [cytosol] → 6,7-dihydro-5-oxo-LTB4 [cytosol] + NADP+ [cytosol]
   Genes: CYP2E1

733. (arm)
   6,7-dihydro-5-oxo-LTB4 + H+ + NADPH → pmet_HMR_1153  (cytosol)
   Genes: CYP2E1 or CYP1B1 or CYP1A1 or CYP2U1 or CYP2S1 or CYP3A7-CYP3A51P

734. (No1)
   1.177e-05 prot_P05181 [extracellular] + pmet_HMR_1153 [cytosol] → 6,7-dihydro-LTB4 [cytosol] + NADP+ [cytosol]
   Genes: CYP2E1

735. (reversible) (arm)
   6,7-dihydro-LTB4 + NADP+ → pmet_HMR_1153_REV  (cytosol)
   Genes: CYP2E1 or CYP1B1 or CYP1A1 or CYP2U1 or CYP2S1 or CYP3A7-CYP3A51P

736. (reversible) (No1)
   6.5669e-06 prot_P05181 [extracellular] + pmet_HMR_1153_REV [cytosol] → 6,7-dihydro-5-oxo-LTB4 [cytosol] + H+ [cytosol] + NADPH [cytosol]
   Genes: CYP2E1

737. (reversible) (arm)
   6,7-dihydro-5-oxo-LTB4 + NADP+ → pmet_HMR_1149_REV  (cytosol)
   Genes: CYP2E1 or CYP1B1 or CYP1A1 or CYP2U1 or CYP2S1 or CYP3A7-CYP3A51P

738. (reversible) (No1)
   6.5669e-06 prot_P05181 [extracellular] + pmet_HMR_1149_REV [cytosol] → 5-oxo-6-trans-LTB4 [cytosol] + H+ [cytosol] + NADPH [cytosol]
   Genes: CYP2E1

739. (reversible) (No2)
   2.2694e-06 prot_Q16678 [extracellular] + pmet_HMR_1149_REV [cytosol] → 5-oxo-6-trans-LTB4 [cytosol] + H+ [cytosol] + NADPH [cytosol]
   Genes: CYP1B1

740. (reversible) (No3)
   2.2694e-06 prot_P04798 [extracellular] + pmet_HMR_1149_REV [cytosol] → 5-oxo-6-trans-LTB4 [cytosol] + H+ [cytosol] + NADPH [cytosol]
   Genes: CYP1A1

741. (reversible) (No4)
   2.2694e-06 prot_Q7Z449 [extracellular] + pmet_HMR_1149_REV [cytosol] → 5-oxo-6-trans-LTB4 [cytosol] + H+ [cytosol] + NADPH [cytosol]
   Genes: CYP2U1

742. (reversible) (No5)
   2.2694e-06 prot_Q96SQ9 [extracellular] + pmet_HMR_1149_REV [cytosol] → 5-oxo-6-trans-LTB4 [cytosol] + H+ [cytosol] + NADPH [cytosol]
   Genes: CYP2S1

743. (reversible) (arm)
   6,7-dihydro-5-oxo-LTB4 + ATP + CoA → pmet_HMR_1157_REV  (cytosol)
   Genes: ACSL4 or ACSL3 or ACSL1 or ACSL5

744. (reversible) (No1)
   0.0095785 prot_O60488 [extracellular] + pmet_HMR_1157_REV [cytosol] → 5-oxo-12(R)-hydroxy-eicosa-(8E,10E,14Z)-trienoyl-CoA [cytosol] + AMP [cytosol] + PPi [cytosol]
   Genes: ACSL4

745. (arm)
   5-oxo-12(R)-hydroxy-eicosa-(8E,10E,14Z)-trienoyl-CoA + AMP + PPi → pmet_HMR_1157  (cytosol)
   Genes: ACSL4 or ACSL3 or ACSL1 or ACSL5

746. (No1)
   0.00023148 prot_O60488 [extracellular] + pmet_HMR_1157 [cytosol] → 6,7-dihydro-5-oxo-LTB4 [cytosol] + ATP [cytosol] + CoA [cytosol]
   Genes: ACSL4

747. (No2)
   0.00023148 prot_O95573 [extracellular] + pmet_HMR_1157 [cytosol] → 6,7-dihydro-5-oxo-LTB4 [cytosol] + ATP [cytosol] + CoA [cytosol]
   Genes: ACSL3

748. (No3)
   0.00023148 prot_P33121 [extracellular] + pmet_HMR_1157 [cytosol] → 6,7-dihydro-5-oxo-LTB4 [cytosol] + ATP [cytosol] + CoA [cytosol]
   Genes: ACSL1

749. (No4)
   0.00023148 prot_Q9ULC5 [extracellular] + pmet_HMR_1157 [cytosol] → 6,7-dihydro-5-oxo-LTB4 [cytosol] + ATP [cytosol] + CoA [cytosol]
   Genes: ACSL5

750. (reversible) (No2)
   0.0095785 prot_O95573 [extracellular] + pmet_HMR_1157_REV [cytosol] → 5-oxo-12(R)-hydroxy-eicosa-(8E,10E,14Z)-trienoyl-CoA [cytosol] + AMP [cytosol] + PPi [cytosol]
   Genes: ACSL3

751. (reversible) (No3)
   0.0095785 prot_P33121 [extracellular] + pmet_HMR_1157_REV [cytosol] → 5-oxo-12(R)-hydroxy-eicosa-(8E,10E,14Z)-trienoyl-CoA [cytosol] + AMP [cytosol] + PPi [cytosol]
   Genes: ACSL1

752. (reversible) (No4)
   0.0095785 prot_Q9ULC5 [extracellular] + pmet_HMR_1157_REV [cytosol] → 5-oxo-12(R)-hydroxy-eicosa-(8E,10E,14Z)-trienoyl-CoA [cytosol] + AMP [cytosol] + PPi [cytosol]
   Genes: ACSL5

753. (reversible) (No2)
   2.2694e-06 prot_Q16678 [extracellular] + pmet_HMR_1153_REV [cytosol] → 6,7-dihydro-5-oxo-LTB4 [cytosol] + H+ [cytosol] + NADPH [cytosol]
   Genes: CYP1B1

754. (reversible) (No3)
   2.2694e-06 prot_P04798 [extracellular] + pmet_HMR_1153_REV [cytosol] → 6,7-dihydro-5-oxo-LTB4 [cytosol] + H+ [cytosol] + NADPH [cytosol]
   Genes: CYP1A1

755. (reversible) (No4)
   2.2694e-06 prot_Q7Z449 [extracellular] + pmet_HMR_1153_REV [cytosol] → 6,7-dihydro-5-oxo-LTB4 [cytosol] + H+ [cytosol] + NADPH [cytosol]
   Genes: CYP2U1

756. (reversible) (No5)
   2.2694e-06 prot_Q96SQ9 [extracellular] + pmet_HMR_1153_REV [cytosol] → 6,7-dihydro-5-oxo-LTB4 [cytosol] + H+ [cytosol] + NADPH [cytosol]
   Genes: CYP2S1

757. (No2)
   2.1786e-05 prot_Q16678 [extracellular] + pmet_HMR_1153 [cytosol] → 6,7-dihydro-LTB4 [cytosol] + NADP+ [cytosol]
   Genes: CYP1B1

758. (No3)
   2.1786e-05 prot_P04798 [extracellular] + pmet_HMR_1153 [cytosol] → 6,7-dihydro-LTB4 [cytosol] + NADP+ [cytosol]
   Genes: CYP1A1

759. (No4)
   2.1786e-05 prot_Q7Z449 [extracellular] + pmet_HMR_1153 [cytosol] → 6,7-dihydro-LTB4 [cytosol] + NADP+ [cytosol]
   Genes: CYP2U1

760. (No5)
   2.1786e-05 prot_Q96SQ9 [extracellular] + pmet_HMR_1153 [cytosol] → 6,7-dihydro-LTB4 [cytosol] + NADP+ [cytosol]
   Genes: CYP2S1

761. (No2)
   2.1786e-05 prot_Q16678 [extracellular] + pmet_HMR_1149 [cytosol] → 6,7-dihydro-5-oxo-LTB4 [cytosol] + NADP+ [cytosol]
   Genes: CYP1B1

762. (No3)
   2.1786e-05 prot_P04798 [extracellular] + pmet_HMR_1149 [cytosol] → 6,7-dihydro-5-oxo-LTB4 [cytosol] + NADP+ [cytosol]
   Genes: CYP1A1

763. (No4)
   2.1786e-05 prot_Q7Z449 [extracellular] + pmet_HMR_1149 [cytosol] → 6,7-dihydro-5-oxo-LTB4 [cytosol] + NADP+ [cytosol]
   Genes: CYP2U1

764. (No5)
   2.1786e-05 prot_Q96SQ9 [extracellular] + pmet_HMR_1149 [cytosol] → 6,7-dihydro-5-oxo-LTB4 [cytosol] + NADP+ [cytosol]
   Genes: CYP2S1

765. (reversible) (No2)
   1.1431e-06 prot_P16152 [extracellular] + pmet_HMR_1146_REV [cytosol] → 5-oxo-6-trans-LTB4 [cytosol] + H+ [cytosol] + NADPH [cytosol]
   Genes: CBR1

766. (reversible) (No3)
   1.1431e-06 prot_O75828 [extracellular] + pmet_HMR_1146_REV [cytosol] → 5-oxo-6-trans-LTB4 [cytosol] + H+ [cytosol] + NADPH [cytosol]
   Genes: CBR3

767. (No2)
   1.5518e-06 prot_P16152 [extracellular] + pmet_HMR_1146 [cytosol] → 6-trans-LTB4 [cytosol] + NADP+ [cytosol]
   Genes: CBR1

768. (No3)
   1.5518e-06 prot_O75828 [extracellular] + pmet_HMR_1146 [cytosol] → 6-trans-LTB4 [cytosol] + NADP+ [cytosol]
   Genes: CBR3

769. (arm)
   5-oxo-6-trans-LTB4 + H+ + NADPH → pmet_HMR_1147  (mitochondria)
   Genes: DHRS4 or CBR1 or CBR3

770. (No1)
   1.5518e-06 prot_Q9BTZ2 [extracellular] + pmet_HMR_1147 [mitochondria] → 6-trans-LTB4 [mitochondria] + NADP+ [mitochondria]
   Genes: DHRS4

771. (reversible) (arm)
   6-trans-LTB4 + NADP+ → pmet_HMR_1147_REV  (mitochondria)
   Genes: DHRS4 or CBR1 or CBR3

772. (reversible) (No1)
   1.1431e-06 prot_Q9BTZ2 [extracellular] + pmet_HMR_1147_REV [mitochondria] → 5-oxo-6-trans-LTB4 [mitochondria] + H+ [mitochondria] + NADPH [mitochondria]
   Genes: DHRS4

773. (arm)
   5-oxo-6-trans-LTB4 + H+ + NADPH → pmet_HMR_1150  (mitochondria)
   Genes: CYP2E1 or CYP1B1 or CYP1A1 or CYP2U1 or CYP2S1 or CYP3A7-CYP3A51P

774. (No1)
   1.177e-05 prot_P05181 [extracellular] + pmet_HMR_1150 [mitochondria] → 6,7-dihydro-5-oxo-LTB4 [mitochondria] + NADP+ [mitochondria]
   Genes: CYP2E1

775. (arm)
   6,7-dihydro-5-oxo-LTB4 + H+ + NADPH → pmet_HMR_1154  (mitochondria)
   Genes: CYP2E1 or CYP1B1 or CYP1A1 or CYP2U1 or CYP2S1 or CYP3A7-CYP3A51P

776. (No1)
   1.177e-05 prot_P05181 [extracellular] + pmet_HMR_1154 [mitochondria] → 6,7-dihydro-LTB4 [mitochondria] + NADP+ [mitochondria]
   Genes: CYP2E1

777. (reversible) (arm)
   6,7-dihydro-LTB4 + NADP+ → pmet_HMR_1154_REV  (mitochondria)
   Genes: CYP2E1 or CYP1B1 or CYP1A1 or CYP2U1 or CYP2S1 or CYP3A7-CYP3A51P

778. (reversible) (No1)
   6.5669e-06 prot_P05181 [extracellular] + pmet_HMR_1154_REV [mitochondria] → 6,7-dihydro-5-oxo-LTB4 [mitochondria] + H+ [mitochondria] + NADPH [mitochondria]
   Genes: CYP2E1

779. (reversible) (arm)
   6,7-dihydro-5-oxo-LTB4 + NADP+ → pmet_HMR_1150_REV  (mitochondria)
   Genes: CYP2E1 or CYP1B1 or CYP1A1 or CYP2U1 or CYP2S1 or CYP3A7-CYP3A51P

780. (reversible) (No1)
   6.5669e-06 prot_P05181 [extracellular] + pmet_HMR_1150_REV [mitochondria] → 5-oxo-6-trans-LTB4 [mitochondria] + H+ [mitochondria] + NADPH [mitochondria]
   Genes: CYP2E1

781. (reversible) (No2)
   2.2694e-06 prot_Q16678 [extracellular] + pmet_HMR_1150_REV [mitochondria] → 5-oxo-6-trans-LTB4 [mitochondria] + H+ [mitochondria] + NADPH [mitochondria]
   Genes: CYP1B1

782. (reversible) (No3)
   2.2694e-06 prot_P04798 [extracellular] + pmet_HMR_1150_REV [mitochondria] → 5-oxo-6-trans-LTB4 [mitochondria] + H+ [mitochondria] + NADPH [mitochondria]
   Genes: CYP1A1

783. (reversible) (No4)
   2.2694e-06 prot_Q7Z449 [extracellular] + pmet_HMR_1150_REV [mitochondria] → 5-oxo-6-trans-LTB4 [mitochondria] + H+ [mitochondria] + NADPH [mitochondria]
   Genes: CYP2U1

784. (reversible) (No5)
   2.2694e-06 prot_Q96SQ9 [extracellular] + pmet_HMR_1150_REV [mitochondria] → 5-oxo-6-trans-LTB4 [mitochondria] + H+ [mitochondria] + NADPH [mitochondria]
   Genes: CYP2S1

785. (reversible) (arm)
   6,7-dihydro-5-oxo-LTB4 + ATP + CoA → pmet_HMR_1158_REV  (mitochondria)
   Genes: ACSL4 or ACSL3 or ACSL1 or ACSL5

786. (reversible) (No1)
   0.0095785 prot_O60488 [extracellular] + pmet_HMR_1158_REV [mitochondria] → 5-oxo-12(R)-hydroxy-eicosa-(8E,10E,14Z)-trienoyl-CoA [mitochondria] + AMP [mitochondria] + PPi [mitochondria]
   Genes: ACSL4

787. (arm)
   5-oxo-12(R)-hydroxy-eicosa-(8E,10E,14Z)-trienoyl-CoA + AMP + PPi → pmet_HMR_1158  (mitochondria)
   Genes: ACSL4 or ACSL3 or ACSL1 or ACSL5

788. (No1)
   0.00023148 prot_O60488 [extracellular] + pmet_HMR_1158 [mitochondria] → 6,7-dihydro-5-oxo-LTB4 [mitochondria] + ATP [mitochondria] + CoA [mitochondria]
   Genes: ACSL4

789. (No2)
   0.00023148 prot_O95573 [extracellular] + pmet_HMR_1158 [mitochondria] → 6,7-dihydro-5-oxo-LTB4 [mitochondria] + ATP [mitochondria] + CoA [mitochondria]
   Genes: ACSL3

790. (No3)
   0.00023148 prot_P33121 [extracellular] + pmet_HMR_1158 [mitochondria] → 6,7-dihydro-5-oxo-LTB4 [mitochondria] + ATP [mitochondria] + CoA [mitochondria]
   Genes: ACSL1

791. (No4)
   0.00023148 prot_Q9ULC5 [extracellular] + pmet_HMR_1158 [mitochondria] → 6,7-dihydro-5-oxo-LTB4 [mitochondria] + ATP [mitochondria] + CoA [mitochondria]
   Genes: ACSL5

792. (arm)
   5-oxo-12(R)-hydroxy-eicosa-(8E,10E,14Z)-trienoyl-CoA + O2 → pmet_HMR_1161  (mitochondria)
   Genes: ACOX3 or ACOX1

793. (No1)
   12.8601 prot_O15254 [extracellular] + pmet_HMR_1161 [mitochondria] → 5-oxo-12(R)-hydroxy-eicosa-(2E,8E,10E,14Z)-tetraenoyl-CoA [mitochondria] + H2O2 [mitochondria]
   Genes: ACOX3

794. (No1)
   5-oxo-12(R)-hydroxy-eicosa-(2E,8E,10E,14Z)-tetraenoyl-CoA [mitochondria] + H2O [mitochondria] + 4.9017e-08 prot_P30084 [extracellular] + 4.9017e-08 prot_P40939 [extracellular] + 4.9017e-08 prot_Q08426 [extracellular] → 3(S),12(R)-dihydroxy-5-oxo-eicosa-(8E,10E,14Z)-trienoyl-CoA [mitochondria]
   Genes: HADHA and EHHADH and ECHS1

795. (No1)
   3(S),12(R)-dihydroxy-5-oxo-eicosa-(8E,10E,14Z)-trienoyl-CoA [mitochondria] + NAD+ [mitochondria] + 1.5288e-07 prot_P40939 [extracellular] + 1.5288e-07 prot_Q16836 [extracellular] + 1.5288e-07 prot_Q99714 [extracellular] → 3,5-dioxo-12(R)-hydroxy-eicosa-(8E,10E,14Z)-trienoyl-CoA [mitochondria] + H+ [mitochondria] + NADH [mitochondria]
   Genes: HSD17B10 and HADHA and HADH

796. (No1)
   3,5-dioxo-12(R)-hydroxy-eicosa-(8E,10E,14Z)-trienoyl-CoA [mitochondria] + CoA [mitochondria] + 1.8769e-05 prot_P40939 [extracellular] + 1.8769e-05 prot_P42765 [extracellular] + 1.8769e-05 prot_P55084 [extracellular] → 3-oxo-10(R)-hydroxy-octadeca-(6E,8E,12Z)-trienoyl-CoA [mitochondria] + acetyl-CoA [mitochondria]
   Genes: HADHA and HADHB and ACAA2

797. (arm)
   3-oxo-10(R)-hydroxy-octadeca-(6E,8E,12Z)-trienoyl-CoA + H2O → pmet_HMR_1170  (mitochondria)
   Genes: ACOT7 or ACOT2 or ACOT4

798. (No1)
   8.4175e-07 prot_O00154 [extracellular] + pmet_HMR_1170 [mitochondria] → 3-oxo-10(R)-hydroxy-octadeca-(6E,8E,12Z)-trienoate [mitochondria] + CoA [mitochondria] + H+ [mitochondria]
   Genes: ACOT7

799. (No2)
   8.4175e-07 prot_P49753 [extracellular] + pmet_HMR_1170 [mitochondria] → 3-oxo-10(R)-hydroxy-octadeca-(6E,8E,12Z)-trienoate [mitochondria] + CoA [mitochondria] + H+ [mitochondria]
   Genes: ACOT2

800. (No3)
   8.4175e-07 prot_Q8N9L9 [extracellular] + pmet_HMR_1170 [mitochondria] → 3-oxo-10(R)-hydroxy-octadeca-(6E,8E,12Z)-trienoate [mitochondria] + CoA [mitochondria] + H+ [mitochondria]
   Genes: ACOT4

801. (No2)
   12.8601 prot_Q15067 [extracellular] + pmet_HMR_1161 [mitochondria] → 5-oxo-12(R)-hydroxy-eicosa-(2E,8E,10E,14Z)-tetraenoyl-CoA [mitochondria] + H2O2 [mitochondria]
   Genes: ACOX1

802. (reversible) (No2)
   0.0095785 prot_O95573 [extracellular] + pmet_HMR_1158_REV [mitochondria] → 5-oxo-12(R)-hydroxy-eicosa-(8E,10E,14Z)-trienoyl-CoA [mitochondria] + AMP [mitochondria] + PPi [mitochondria]
   Genes: ACSL3

803. (reversible) (No3)
   0.0095785 prot_P33121 [extracellular] + pmet_HMR_1158_REV [mitochondria] → 5-oxo-12(R)-hydroxy-eicosa-(8E,10E,14Z)-trienoyl-CoA [mitochondria] + AMP [mitochondria] + PPi [mitochondria]
   Genes: ACSL1

804. (reversible) (No4)
   0.0095785 prot_Q9ULC5 [extracellular] + pmet_HMR_1158_REV [mitochondria] → 5-oxo-12(R)-hydroxy-eicosa-(8E,10E,14Z)-trienoyl-CoA [mitochondria] + AMP [mitochondria] + PPi [mitochondria]
   Genes: ACSL5

805. (reversible) (No2)
   2.2694e-06 prot_Q16678 [extracellular] + pmet_HMR_1154_REV [mitochondria] → 6,7-dihydro-5-oxo-LTB4 [mitochondria] + H+ [mitochondria] + NADPH [mitochondria]
   Genes: CYP1B1

806. (reversible) (No3)
   2.2694e-06 prot_P04798 [extracellular] + pmet_HMR_1154_REV [mitochondria] → 6,7-dihydro-5-oxo-LTB4 [mitochondria] + H+ [mitochondria] + NADPH [mitochondria]
   Genes: CYP1A1

807. (reversible) (No4)
   2.2694e-06 prot_Q7Z449 [extracellular] + pmet_HMR_1154_REV [mitochondria] → 6,7-dihydro-5-oxo-LTB4 [mitochondria] + H+ [mitochondria] + NADPH [mitochondria]
   Genes: CYP2U1

808. (reversible) (No5)
   2.2694e-06 prot_Q96SQ9 [extracellular] + pmet_HMR_1154_REV [mitochondria] → 6,7-dihydro-5-oxo-LTB4 [mitochondria] + H+ [mitochondria] + NADPH [mitochondria]
   Genes: CYP2S1

809. (No2)
   2.1786e-05 prot_Q16678 [extracellular] + pmet_HMR_1154 [mitochondria] → 6,7-dihydro-LTB4 [mitochondria] + NADP+ [mitochondria]
   Genes: CYP1B1

810. (No3)
   2.1786e-05 prot_P04798 [extracellular] + pmet_HMR_1154 [mitochondria] → 6,7-dihydro-LTB4 [mitochondria] + NADP+ [mitochondria]
   Genes: CYP1A1

811. (No4)
   2.1786e-05 prot_Q7Z449 [extracellular] + pmet_HMR_1154 [mitochondria] → 6,7-dihydro-LTB4 [mitochondria] + NADP+ [mitochondria]
   Genes: CYP2U1

812. (No5)
   2.1786e-05 prot_Q96SQ9 [extracellular] + pmet_HMR_1154 [mitochondria] → 6,7-dihydro-LTB4 [mitochondria] + NADP+ [mitochondria]
   Genes: CYP2S1

813. (No2)
   2.1786e-05 prot_Q16678 [extracellular] + pmet_HMR_1150 [mitochondria] → 6,7-dihydro-5-oxo-LTB4 [mitochondria] + NADP+ [mitochondria]
   Genes: CYP1B1

814. (No3)
   2.1786e-05 prot_P04798 [extracellular] + pmet_HMR_1150 [mitochondria] → 6,7-dihydro-5-oxo-LTB4 [mitochondria] + NADP+ [mitochondria]
   Genes: CYP1A1

815. (No4)
   2.1786e-05 prot_Q7Z449 [extracellular] + pmet_HMR_1150 [mitochondria] → 6,7-dihydro-5-oxo-LTB4 [mitochondria] + NADP+ [mitochondria]
   Genes: CYP2U1

816. (No5)
   2.1786e-05 prot_Q96SQ9 [extracellular] + pmet_HMR_1150 [mitochondria] → 6,7-dihydro-5-oxo-LTB4 [mitochondria] + NADP+ [mitochondria]
   Genes: CYP2S1

817. (reversible) (No2)
   1.1431e-06 prot_P16152 [extracellular] + pmet_HMR_1147_REV [mitochondria] → 5-oxo-6-trans-LTB4 [mitochondria] + H+ [mitochondria] + NADPH [mitochondria]
   Genes: CBR1

818. (reversible) (No3)
   1.1431e-06 prot_O75828 [extracellular] + pmet_HMR_1147_REV [mitochondria] → 5-oxo-6-trans-LTB4 [mitochondria] + H+ [mitochondria] + NADPH [mitochondria]
   Genes: CBR3

819. (No2)
   1.5518e-06 prot_P16152 [extracellular] + pmet_HMR_1147 [mitochondria] → 6-trans-LTB4 [mitochondria] + NADP+ [mitochondria]
   Genes: CBR1

820. (No3)
   1.5518e-06 prot_O75828 [extracellular] + pmet_HMR_1147 [mitochondria] → 6-trans-LTB4 [mitochondria] + NADP+ [mitochondria]
   Genes: CBR3

821. (arm)
   5-oxo-6-trans-LTB4 + H+ + NADPH → pmet_HMR_1148  (peroxisome)
   Genes: DHRS4 or CBR1 or CBR3

822. (No1)
   1.5518e-06 prot_Q9BTZ2 [extracellular] + pmet_HMR_1148 [peroxisome] → 6-trans-LTB4 [peroxisome] + NADP+ [peroxisome]
   Genes: DHRS4

823. (reversible) (arm)
   6-trans-LTB4 + NADP+ → pmet_HMR_1148_REV  (peroxisome)
   Genes: DHRS4 or CBR1 or CBR3

824. (reversible) (No1)
   1.1431e-06 prot_Q9BTZ2 [extracellular] + pmet_HMR_1148_REV [peroxisome] → 5-oxo-6-trans-LTB4 [peroxisome] + H+ [peroxisome] + NADPH [peroxisome]
   Genes: DHRS4

825. (arm)
   5-oxo-6-trans-LTB4 + H+ + NADPH → pmet_HMR_1152  (peroxisome)
   Genes: CYP2E1 or CYP1B1 or CYP1A1 or CYP2U1 or CYP2S1 or CYP3A7-CYP3A51P

826. (No1)
   1.177e-05 prot_P05181 [extracellular] + pmet_HMR_1152 [peroxisome] → 6,7-dihydro-5-oxo-LTB4 [peroxisome] + NADP+ [peroxisome]
   Genes: CYP2E1

827. (arm)
   6,7-dihydro-5-oxo-LTB4 + H+ + NADPH → pmet_HMR_1156  (peroxisome)
   Genes: CYP2E1 or CYP1B1 or CYP1A1 or CYP2U1 or CYP2S1 or CYP3A7-CYP3A51P

828. (No1)
   1.177e-05 prot_P05181 [extracellular] + pmet_HMR_1156 [peroxisome] → 6,7-dihydro-LTB4 [peroxisome] + NADP+ [peroxisome]
   Genes: CYP2E1

829. (reversible) (arm)
   6,7-dihydro-LTB4 + NADP+ → pmet_HMR_1156_REV  (peroxisome)
   Genes: CYP2E1 or CYP1B1 or CYP1A1 or CYP2U1 or CYP2S1 or CYP3A7-CYP3A51P

830. (reversible) (No1)
   6.5669e-06 prot_P05181 [extracellular] + pmet_HMR_1156_REV [peroxisome] → 6,7-dihydro-5-oxo-LTB4 [peroxisome] + H+ [peroxisome] + NADPH [peroxisome]
   Genes: CYP2E1

831. (reversible) (arm)
   6,7-dihydro-5-oxo-LTB4 + NADP+ → pmet_HMR_1152_REV  (peroxisome)
   Genes: CYP2E1 or CYP1B1 or CYP1A1 or CYP2U1 or CYP2S1 or CYP3A7-CYP3A51P

832. (reversible) (No1)
   6.5669e-06 prot_P05181 [extracellular] + pmet_HMR_1152_REV [peroxisome] → 5-oxo-6-trans-LTB4 [peroxisome] + H+ [peroxisome] + NADPH [peroxisome]
   Genes: CYP2E1

833. (reversible) (No2)
   2.2694e-06 prot_Q16678 [extracellular] + pmet_HMR_1152_REV [peroxisome] → 5-oxo-6-trans-LTB4 [peroxisome] + H+ [peroxisome] + NADPH [peroxisome]
   Genes: CYP1B1

834. (reversible) (No3)
   2.2694e-06 prot_P04798 [extracellular] + pmet_HMR_1152_REV [peroxisome] → 5-oxo-6-trans-LTB4 [peroxisome] + H+ [peroxisome] + NADPH [peroxisome]
   Genes: CYP1A1

835. (reversible) (No4)
   2.2694e-06 prot_Q7Z449 [extracellular] + pmet_HMR_1152_REV [peroxisome] → 5-oxo-6-trans-LTB4 [peroxisome] + H+ [peroxisome] + NADPH [peroxisome]
   Genes: CYP2U1

836. (reversible) (No5)
   2.2694e-06 prot_Q96SQ9 [extracellular] + pmet_HMR_1152_REV [peroxisome] → 5-oxo-6-trans-LTB4 [peroxisome] + H+ [peroxisome] + NADPH [peroxisome]
   Genes: CYP2S1

837. (reversible) (arm)
   6,7-dihydro-5-oxo-LTB4 + ATP + CoA → pmet_HMR_1160_REV  (peroxisome)
   Genes: ACSL4 or ACSL3 or ACSL1 or ACSL5

838. (reversible) (No1)
   0.0095785 prot_O60488 [extracellular] + pmet_HMR_1160_REV [peroxisome] → 5-oxo-12(R)-hydroxy-eicosa-(8E,10E,14Z)-trienoyl-CoA [peroxisome] + AMP [peroxisome] + PPi [peroxisome]
   Genes: ACSL4

839. (arm)
   5-oxo-12(R)-hydroxy-eicosa-(8E,10E,14Z)-trienoyl-CoA + AMP + PPi → pmet_HMR_1160  (peroxisome)
   Genes: ACSL4 or ACSL3 or ACSL1 or ACSL5

840. (No1)
   0.00023148 prot_O60488 [extracellular] + pmet_HMR_1160 [peroxisome] → 6,7-dihydro-5-oxo-LTB4 [peroxisome] + ATP [peroxisome] + CoA [peroxisome]
   Genes: ACSL4

841. (No2)
   0.00023148 prot_O95573 [extracellular] + pmet_HMR_1160 [peroxisome] → 6,7-dihydro-5-oxo-LTB4 [peroxisome] + ATP [peroxisome] + CoA [peroxisome]
   Genes: ACSL3

842. (No3)
   0.00023148 prot_P33121 [extracellular] + pmet_HMR_1160 [peroxisome] → 6,7-dihydro-5-oxo-LTB4 [peroxisome] + ATP [peroxisome] + CoA [peroxisome]
   Genes: ACSL1

843. (No4)
   0.00023148 prot_Q9ULC5 [extracellular] + pmet_HMR_1160 [peroxisome] → 6,7-dihydro-5-oxo-LTB4 [peroxisome] + ATP [peroxisome] + CoA [peroxisome]
   Genes: ACSL5

Subsystem: Leukotriene metabolism